One subsystem of AGORA2 Klebsiella pneumoniae VAKPC278, a genome-scale metabolic model of Klebsiella pneumoniae VAKPC278, version 2.01: 48 reactions and 92 genes.
Reactions are grouped by the subsystem they have in other AGORA2 strains.

1. 1-Pyrroline-4-hydroxy-2-carboxylate aminohydrolase (decyclizing), EC 3.5.4.22
   1-Pyrroline-4-hydroxy-2-carboxylate + H2O + H+ <-> 2,5-Dioxopentanoate + Ammonium  (cytoplasm)
   Genes: Y976_RS03660

2. trans-4-Hydroxy-L-proline 2-epimerase, EC 5.1.1.8
   trans-4-hydroxy-L-proline <-> cis-4-Hydroxy-D-proline  (cytoplasm)
   Genes: WP_002912648.1

3. 5-deoxyadenosine nuclosidase
   5-Deoxyadenosine + H2O -> 5-deoxyribose + Adenine  (cytoplasm)

4. N-acetylornithine carbamoyltransferase, EC 2.1.3.9
   N(2)-acetyl-L-ornithine + Carbamoyl phosphate -> N-Acetyl-L-citrulline + phosphate  (cytoplasm)
   Genes: WP_002895753.1 or Y976_RS13050 or WP_002916513.1 or WP_002893603.1 or WP_002895757.1 or WP_002893604.1

5. Trans-aconitate methyltransferase, EC 2.1.1.144
   trans-Aconitate + S-Adenosyl-L-methionine -> E-3-carboxy-2-pentenedioate 6-methyl ester + S-Adenosyl-L-homocysteine  (cytoplasm)
   Genes: Y976_RS20920 or WP_004151628.1

6. S-Adenosyl-L-methionine:[myelin-basic-protein]-arginine N-omega methyltransferase
   S-Adenosyl-L-methionine + [Myeline basic protein] L-arginine <-> S-Adenosyl-L-homocysteine + H+ + [Myeline basic protein] N(omega)-methyl-L-arginine  (cytoplasm)
   Genes: WP_004151753.1 or WP_002894756.1

7. acetylornithine transaminase, EC 2.6.1.11
   N(2)-acetyl-L-ornithine + 2-Oxoglutarate <-> 2-acetamido-5-oxopentanoate + L-glutamate  (cytoplasm)
   Genes: 1284827.3.2816_7.peg

8. glutamate 5-kinase, EC 2.7.2.11
   ATP + L-glutamate -> ADP + L-Glutamate 5-phosphate  (cytoplasm)
   Genes: 1284827.3.4883.peg

9. Glutamate-5-semialdehyde dehydrogenase, reversible, EC 1.2.1.41
   L-Glutamate 5-phosphate + H+ + NADPH <-> L-Glutamate 5-semialdehyde + NADP+ + phosphate  (cytoplasm)
   Genes: 1284827.3.4882.peg

10. ornithine transacetylase, EC 2.3.1.35
   N(2)-acetyl-L-ornithine + L-glutamate <-> N-acetyl-L-glutamate(2-) + Ornithine  (cytoplasm)
   Genes: 1284827.3.1964_17.peg or 1284827.3.2815_17.peg

11. acetylglutamate kinase, EC 2.7.2.8
   N-acetyl-L-glutamate(2-) + ATP -> N-acetyl-L-gamma-glutamyl phosphate(3-) + ADP  (cytoplasm)
   Genes: Y976_RS08400 or WP_002883014.1 or WP_002883014.1 or Y976_RS08400

12. L-Arginine:glycine amidinotransferase
   4-Aminobutanoate + L-arginine <-> 4-Guanidinobutanoate + Ornithine  (cytoplasm)
   Genes: Y976_RS05405 or WP_002913732.1 or Y976_RS08430 or Y976_RS15555 or WP_002887897.1

13. 4-Guanidinobutanoate amidinohydrolase
   4-Guanidinobutanoate + H2O <-> 4-Aminobutanoate + Urea  (cytoplasm)
   Genes: WP_002894156.1 or Y976_RS19315 or Y976_RS01995 or WP_002920241.1 or Y976_RS10790

14. urease, EC 3.5.1.5
   H2O + 2 H+ + Urea -> CO2 + 2 Ammonium  (cytoplasm)
   Genes: (Y976_RS12240 and Y976_RS12245 and Y976_RS12250) or ((WP_002916877.1 or Y976_RS12225) and (Y976_RS12230 or WP_004150924.1) and (WP_002916869.1 or Y976_RS12255) and Y976_RS12235)

15. Adenosylmethionine Decarboxylase, EC 4.1.1.50
   S-Adenosyl-L-methionine + H+ -> S-Adenosylmethioninamine + CO2  (cytoplasm)
   Genes: Y976_RS04845

16. allophanate hydrolase, EC 3.5.1.54
   Allophanate + H2O + 3 H+ -> 2 CO2 + 2 Ammonium  (cytoplasm)
   Genes: Y976_RS01560 and Y976_RS01555

17. amidase, EC 3.5.1.4
   4-Guanidinobutanamide + H2O -> 4-Guanidinobutanoate + Ammonium  (cytoplasm)
   Genes: Y976_RS01865 or Y976_RS04290

18. amidase, EC 3.5.1.4
   H2O + 2-Phenylacetamide -> Ammonium + phenylacetate  (cytoplasm)
   Genes: Y976_RS01865 or Y976_RS04290

19. amidase, EC 3.5.1.4
   Acetamide + H2O -> Acetate + Ammonium  (cytoplasm)
   Genes: Y976_RS04290 or Y976_RS01865

20. amidase, EC 3.5.1.4
   Acrylamide + H2O -> acrylate + Ammonium  (cytoplasm)
   Genes: Y976_RS04290 or Y976_RS01865

21. arginine decarboxylase, EC 4.1.1.19
   L-arginine + H+ -> agmatinium(2+) + CO2  (cytoplasm)
   Genes: Y976_RS12955 or WP_002916576.1

22. agmatinase, EC 3.5.3.11
   agmatinium(2+) + H2O -> Putrescine + Urea  (cytoplasm)
   Genes: WP_004151024.1 or WP_002916572.1 or Y976_RS12960

23. Spermidine:putrescine 4-aminobutyltransferase
   Putrescine + Spermidine <-> trimethylenediaminium + Homospermidine  (cytoplasm)
   Genes: Y976_RS08475

24. Putrescine:putrescine 4-aminobutyltransferase (ammonia-forming)
   2 Putrescine <-> Homospermidine + Ammonium  (cytoplasm)
   Genes: Y976_RS08475

25. Putrescine Transaminase, EC 2.6.1.29
   2-Oxoglutarate + Putrescine -> 4-Aminobutanal + L-glutamate  (cytoplasm)
   Genes: Y976_RS12065 or WP_004174227.1

26. Arginine racemase
   L-arginine <-> D-arginine  (cytoplasm)
   Genes: Y976_RS07950 or Y976_RS15925

27. Arginine succinyltransferase, EC 2.3.1.109
   L-arginine + Succinyl-CoA -> CoA + H+ + N2-Succinyl-L-arginine  (cytoplasm)
   Genes: WP_002901491.1 or Y976_RS21675 or Y976_RS22880 or WP_002902981.1

28. Succinylarginine dihydrolase, EC 2.6.1.69
   2 H2O + 2 H+ + N2-Succinyl-L-arginine -> CO2 + 2 Ammonium + N2-Succinyl-L-ornithine  (cytoplasm)
   Genes: WP_002903055.1 or Y976_RS22870 or WP_002901534.1 or Y976_RS21670

29. Succinylornithine transaminase, EC 2.6.1.81
   2-Oxoglutarate + N2-Succinyl-L-ornithine -> L-glutamate + N2-Succinyl-L-glutamate 5-semialdehyde  (cytoplasm)
   Genes: Y976_RS22885 or Y976_RS21680

30. Succinylglutamic semialdehyde dehydrogenase, EC 1.2.1.71
   H2O + NAD+ + N2-Succinyl-L-glutamate 5-semialdehyde -> 2 H+ + NADH + N2-Succinyl-L-glutamate  (cytoplasm)
   Genes: Y976_RS22875

31. Succinylglutamate desuccinylase, EC 3.5.1.96
   H2O + N2-Succinyl-L-glutamate -> L-glutamate + Succinate  (cytoplasm)
   Genes: Y976_RS22865 or WP_002901538.1 or Y976_RS22865 or WP_002901538.1

32. Creatinine iminohydrolase
   creatinine + H2O + H+ <-> N-Methylhydantoin + Ammonium  (cytoplasm)
   Genes: WP_002912441.1

33. L-Erythro-4-Hydroxyglutamate:2-Oxoglutarate Aminotransferase, EC 2.6.1.1
   2-Oxoglutarate + erythro-4-hydroxy-L-glutamate(1-) -> 4-hydroxy-2-oxoglutarate(2-) + L-glutamate  (cytoplasm)
   Genes: Y976_RS21950 or Y976_RS24340 or Y976_RS02295 or Y976_RS03305

34. 2-dehydro-3-deoxy-phosphogluconate aldolase, EC 4.1.2.14
   4-hydroxy-2-oxoglutarate(2-) <-> glyoxylate + Pyruvate  (cytoplasm)
   Genes: (Y976_RS17765 and (Y976_RS06505 or Y976_RS17765)) or Y976_RS06505 or Y976_RS17765

35. gamma-glutamyl-gamma aminobutyric acid dehydrogenase, EC 1.2.1.-
   gamma-glutamyl-gamma-butyraldehyde + H2O + NADP+ <-> gamma-glutamyl-gamma aminobutyric acid + 2 H+ + NADPH  (cytoplasm)
   Genes: Y976_RS23860 or WP_002913227.1 or WP_002920570.1 or Y976_RS20290 or WP_004884666.1 or Y976_RS10560

36. Gamma-glutamyl-gamma aminobutyric acid dehydrogenase, NAD, EC 1.2.1.-
   gamma-glutamyl-gamma-butyraldehyde + H2O + NAD+ <-> gamma-glutamyl-gamma aminobutyric acid + 2 H+ + NADH  (cytoplasm)
   Genes: Y976_RS23860 or Y976_RS20290 or WP_004884666.1 or WP_002913227.1 or WP_002920570.1 or Y976_RS10560

37. methylthioadenosine nucleosidase, EC 3.2.2.16
   5-Methylthioadenosine + H2O -> 5-Methylthio-D-ribose + Adenine  (cytoplasm)
   Genes: Y976_RS04585 and Y976_RS04585

38. 5-methylthioribose kinase, EC 2.7.1.100
   5-Methylthio-D-ribose + ATP -> 5-Methylthio-5-deoxy-D-ribose 1-phosphate + ADP + H+  (cytoplasm)
   Genes: Y976_RS02025 or WP_004198308.1

39. 5-Methylthioribose-1-Phosphate Isomerase, EC 5.3.1.23
   5-Methylthio-5-deoxy-D-ribose 1-phosphate <-> 5-Methylthio-5-deoxy-D-ribulose 1-phosphate  (cytoplasm)
   Genes: Y976_RS02020

40. 5-Methylthio-5-Deoxy-D-Ribulose 1-Phosphate Dehydratase, EC 4.2.1.109
   5-Methylthio-5-deoxy-D-ribulose 1-phosphate -> 2,3-diketo-5-methylthio-1-phosphopentane + H2O  (cytoplasm)
   Genes: Y976_RS01980

41. L-ProlineNADP+ 5-oxidoreductase, EC 1.5.1.2
   NADP+ + L-proline <-> 1-Pyrroline-5-carboxylate + 2 H+ + NADPH  (cytoplasm)
   Genes: Y976_RS03830 or WP_002890227.1

42. L-ProlineNAD+ 5-Oxidoreductase, EC 1.5.1.2, 1.5.99.8
   NAD+ + L-proline -> 1-Pyrroline-5-carboxylate + 2 H+ + NADH  (cytoplasm)
   Genes: Y976_RS03830 or WP_002890227.1

43. Proline Dehydrogenase, EC 1.5.-.-, 1.5.99.8
   FAD + L-proline -> 1-Pyrroline-5-carboxylate + FADH2 + H+  (cytoplasm)
   Genes: Y976_RS23750

44. Proline dehydrogenase (trans-4-Hydroxy-L-proline), EC 1.5.99.8
   trans-4-hydroxy-L-proline + FAD <-> L-1-Pyrroline-3-hydroxy-5-carboxylate + FADH2 + H+  (cytoplasm)
   Genes: Y976_RS23750

45. Glutathionylspermidine amidase, EC 3.5.1.78
   Glutathionylspermidine + H2O -> Reduced glutathione + Spermidine  (cytoplasm)
   Genes: Y976_RS12485 or Y976_RS05760

46. Glutathionylspermidine synthetase, EC 6.3.1.8
   ATP + Reduced glutathione + Spermidine -> ADP + Glutathionylspermidine + H+ + phosphate  (cytoplasm)
   Genes: Y976_RS12485

47. Spermidine acetyltransferase, EC 2.3.1.57
   Acetyl-CoA + Spermidine -> N(1)-acetylspermidinium(2+) + CoA + H+  (cytoplasm)
   Genes: WP_002903719.1 or Y976_RS21275

48. Spermidine acetyltransferase (N8), EC 2.3.1.57, 2.6.1.29
   Acetyl-CoA + Spermidine -> CoA + H+ + N(8)-acetylspermidinium(2+)  (cytoplasm)
   Genes: Y976_RS21275 or WP_002903719.1

Subsystem: Arginine and proline metabolism